Alternate Carbon Metabolism in an organism or community that the file does not name
Subsystem of GCF_001422545 (apachecolab/GEM-Generation-Pipeline), a genome-scale metabolic model of an organism or community that the file does not name. It holds 112 reactions and 79 genes.
The model file names no subsystems; reactions are grouped by the subsystem or pathway that their identifiers have in BiGG, VMH, KEGG or MetaCyc, so a group may be only a fragment of its pathway.

- 2-Dehydro-D-gluconate + H+ + NADH -> D-Gluconate + NAD+ in the cytosol. 2-dehydro-D-gluconate reductase (NADH), encoded by WP_056848463.1.
- D-Gluconate + NAD+ <-> 5-Dehydro-D-gluconate + H+ + NADH in the cytosol. 5-keto-D-gluconate 5-reductase, encoded by WP_056848655.1.
- 5-Dehydro-D-gluconate + H+ + NADH <-> L-Idonate + NAD+ in the cytosol. L-idonate 5-dehydrogenase (EC 1.1.1.264, 1.1.1.366), no gene assigned.
- ATP + D-Gluconate -> 6-Phospho-D-gluconate + ADP + H+ in the cytosol. Gluconokinase (EC 2.7.1.12), encoded by WP_056851997.1.
- 6-Phospho-D-gluconate + H2O -> D-Gluconate + Phosphate in the cytosol. Phosphogluconate phosphatase, encoded by WP_056850942.1.
- 2-Dehydro-D-gluconate + H+ + NADPH -> D-Gluconate + NADP+ in the cytosol. 2-dehydro-D-gluconate reductase (NADPH) (EC 1.1.1.215), encoded by WP_056848463.1.
- 1,4-alpha-D-glucan -> Maltohexaose in the cytosol. Alpha-amylase, encoded by WP_056850019.1.
- Maltose + Maltohexaose -> D-Glucose + Maltoheptaose in the cytosol. Amylomaltase (maltohexaose) (EC 2.4.1.25), encoded by WP_056849970.1.
- D-Glucose <-> D-Fructose in the cytosol. Xylose isomerase (EC 5.3.1.5), encoded by WP_056848133.1.
- ATP + D-Fructose -> ADP + D-Fructose 6-phosphate + H+ in the cytosol. Hexokinase (D-fructose:ATP) (EC 2.7.1.1, 2.7.1.4), encoded by WP_056851022.1.
- D-Fructose 6-phosphate + H2O -> D-Fructose + Phosphate in the cytosol. D-fructose 6-phosphate phosphatase, encoded by WP_056850942.1.
- D-Mannose 6-phosphate <-> D-Fructose 6-phosphate in the cytosol. Mannose-6-phosphate isomerase (EC 5.3.1.8), encoded by WP_056848679.1 or WP_056850225.1.
- H2O + Maltoheptaose -> D-Glucose + Maltohexaose in the cytosol. Maltodextrin glucosidase (maltoheptaose) (EC 3.2.1.20), encoded by WP_056849113.1.
- H2O + Maltohexaose -> D-Glucose + Maltopentaose in the cytosol. Maltodextrin glucosidase (maltohexaose) (EC 3.2.1.20), encoded by WP_056849113.1.
- Maltose + Maltopentaose -> D-Glucose + Maltohexaose in the cytosol. Amylomaltase (maltopentaose) (EC 2.4.1.25), encoded by WP_056849970.1.
- Maltohexaose -> Maltotetraosyltrehalose in the cytosol. Maltooligosyltrehalose synthase (maltohexaose), encoded by WP_056849970.1.
- H2O + Maltotetraosyltrehalose -> Maltotetraose + Trehalose in the cytosol. Maltooligosyltrehalose trehalohydrolase (maltotetraosyltrehalose), encoded by WP_082455007.1.
- Maltose + Maltotetraose -> D-Glucose + Maltopentaose in the cytosol. Amylomaltase (maltotetraose) (EC 2.4.1.25), encoded by WP_056849970.1.
- H2O + Maltopentaose -> D-Glucose + Maltotetraose in the cytosol. Maltodextrin glucosidase (maltopentaose) (EC 3.2.1.20, 3.2.1.74), encoded by WP_056849113.1.
- H2O + Maltotetraose -> D-Glucose + Maltotriose in the cytosol. Maltodextrin glucosidase (maltotetraose), encoded by WP_056848864.1 or WP_056849113.1.
- Maltose + Maltotriose -> D-Glucose + Maltotetraose in the cytosol. Amylomaltase (maltotriose) (EC 2.4.1.25), encoded by WP_056849970.1.
- Maltotetraose -> Maltosyltrehalose in the cytosol. Maltooligosyltrehalose synthase (maltotetraose), encoded by WP_056849970.1.
- H2O + Maltosyltrehalose -> Maltose + Trehalose in the cytosol. Maltooligosyltrehalose trehalohydrolase (maltosyltrehalose), encoded by WP_082455007.1.
- Trehalose <-> Maltose in the cytosol. Maltose trehalose isomerase (EC 5.4.99.16), encoded by WP_162237759.1.
- H2O + Maltotriose -> D-Glucose + Maltose in the cytosol. Maltodextrin glucosidase (maltotriose) (EC 3.2.1.20), encoded by WP_056848864.1 or WP_056849113.1 or WP_056851719.1.
- Maltopentaose -> Maltotriosyltrehalose in the cytosol. Maltooligosyltrehalose synthase (maltopentaose), encoded by WP_056849970.1.
- H2O + Maltotriosyltrehalose -> Maltotriose + Trehalose in the cytosol. Maltooligosyltrehalose trehalohydrolase (maltotriosyltrehalose), encoded by WP_082455007.1.
- Maltoheptaose -> Maltopentaosyltrehalose in the cytosol. Maltooligosyltrehalose synthase (maltoheptaose), encoded by WP_056849970.1.
- H2O + Maltopentaosyltrehalose -> Maltopentaose + Trehalose in the cytosol. Maltooligosyltrehalose trehalohydrolase (maltopentaosyltrehalose), encoded by WP_082455007.1.
- N-acetylmuramate 6-phosphate + H2O -> N-Acetyl-D-glucosamine 6-phosphate + D-Lactate in the cytosol. N-acetylmuramate 6-phosphate hydrolase (EC 4.2.1.126), encoded by WP_056851037.1.
- N-Acetyl-D-glucosamine 6-phosphate + H2O -> Acetate + D-Glucosamine 6-phosphate in the cytosol. N-acetylglucosamine-6-phosphate deacetylase (EC 3.5.1.25), encoded by WP_056848143.1.
- D-Glucosamine 6-phosphate + H2O -> D-Fructose 6-phosphate + Ammonium in the cytosol. Glucosamine-6-phosphate deaminase (EC 3.5.99.6), encoded by WP_056850729.1.
- Allantoate + 2 H2O + 2 H+ -> CO2 + 2 Ammonium + (-)-Ureidoglycolate in the cytosol. Allantoate amidohydrolase (EC 3.5.3.9), no gene assigned.
- D-Altronate -> 2-Dehydro-3-deoxy-D-gluconate + H2O in the cytosol. Altronate hydrolase (EC 4.2.1.7), encoded by WP_056848109.1.
- 2-Dehydro-3-deoxy-D-gluconate + ATP -> 2-Dehydro-3-deoxy-D-gluconate 6-phosphate + ADP + H+ in the cytosol. 2-dehydro-3-deoxygluconokinase (EC 2.7.1.178, 2.7.1.45), encoded by WP_056848107.1.
- L-Arabinose <-> L-Ribulose in the cytosol. L-arabinose isomerase (EC 5.3.1.4, 5.3.1.5), encoded by WP_056849156.1.
- ATP + L-Ribulose -> ADP + H+ + L-Ribulose 5-phosphate in the cytosol. L-ribulokinase (L-ribulose) (EC 2.7.1.16), encoded by WP_056849154.1.
- L-Ribulose 5-phosphate <-> D-Xylulose 5-phosphate in the cytosol. L-ribulose-phosphate 4-epimerase (EC 5.1.3.4), encoded by WP_056849155.1.
- L-Arginine + H2O -> L-Citrulline + Ammonium in the cytosol. Arginine deiminase (EC 3.5.3.6), encoded by WP_056849843.1.
- Acetyl-CoA + Butyrate (n-C4:0) -> Acetate + Butanoyl-CoA in the cytosol. Acetyl-CoA:butyrate-CoA transferase (EC 2.8.3.8), encoded by WP_056849993.1.
- Cyclic diguanosine monophosphate + H2O -> 5-Phosphoguanylyl(3->5)guanosine + H+ in the cytosol. 3,5-cyclic-nucleotide phosphodiesterase, encoded by WP_029274338.1 or WP_056849091.1 or WP_056849229.1 or WP_056850063.1 or WP_056851605.1.
- 2,4-Dihydroxyhept-2-enedioate -> Pyruvate + Succinic semialdehyde in the cytosol. 2,4-dihydroxyhept-2-ene-1,7-dioic acid aldolase (EC 4.1.2.52), no gene assigned.
- Methylisocitrate <-> Pyruvate + Succinate in the cytosol. Methylisocitrate lyase (EC 4.1.3.30), no gene assigned.
- 2,5-diketo-D-gluconate + H+ + NADPH -> 2-Dehydro-L-gulonate + NADP+ in the cytosol. 2,5-diketo-D-gluconate reductase, no gene assigned.
- 2-Dehydro-L-gulonate + H+ + NADH -> L-Idonate + NAD+ in the cytosol. 2-dehydro-L-gulonate reductase (NADH), encoded by WP_056848463.1.
- 2-Dehydro-L-gulonate + H+ + NADPH -> L-Idonate + NADP+ in the cytosol. 2-dehydro-L-gulonate reductase (NADPH), encoded by WP_056848463.1.
- 2,5-diketo-D-gluconate + H+ + NADH -> 5-Dehydro-D-gluconate + NAD+ in the cytosol. 2,5-diketo-D-gluconate reductase (NADH), encoded by WP_056848463.1.
- 2,5-diketo-D-gluconate + H+ + NADPH -> 5-Dehydro-D-gluconate + NADP+ in the cytosol. 2,5-diketo-D-gluconate reductase (NADPH) (EC 1.1.1.215), encoded by WP_056848463.1.
- ATP + Deoxyribose -> 2-Deoxy-D-ribose 5-phosphate + ADP + H+ in the cytosol. Deoxyribokinase (EC 2.7.1.15), no gene assigned.
- 2-Deoxy-D-ribose 5-phosphate -> Acetaldehyde + Glyceraldehyde 3-phosphate in the cytosol. Deoxyribose-phosphate aldolase (EC 4.1.2.4), no gene assigned.
- Acetaldehyde + H2O + NAD+ -> Acetate + 2 H+ + NADH in the cytosol. Aldehyde dehydrogenase (acetaldehyde, NAD) (EC 1.2.1.3, 1.2.1.5), encoded by WP_056848105.1.
- Acetaldehyde + H2O + NADP+ -> Acetate + 2 H+ + NADPH in the cytosol. Aldehyde dehydrogenase (acetaldehyde, NADP) (EC 1.2.1.-, 1.2.1.4, 1.2.1.5), encoded by WP_056850232.1.
- D-Tagatose 1,6-biphosphate <-> Dihydroxyacetone phosphate + Glyceraldehyde 3-phosphate in the cytosol. Tagatose-bisphosphate aldolase (EC 4.1.2.40), no gene assigned.
- Dihydroxyacetone phosphate + H2O -> Dihydroxyacetone + Phosphate in the cytosol. Alkaline phosphatase (EC 3.1.3.1, 3.1.3.2), encoded by WP_056849917.1 or WP_056850942.1 or WP_082455114.1.
- Glycerol 3-phosphate + NADP+ <-> Dihydroxyacetone phosphate + H+ + NADPH in the cytosol. Glycerol-3-phosphate dehydrogenase (NADP) (EC 1.1.1.94), encoded by WP_056848596.1.
- L-Rhamnulose 1-phosphate <-> Dihydroxyacetone phosphate + L-Lactaldehyde in the cytosol. Rhamnulose-1-phosphate aldolase (EC 4.1.2.19), no gene assigned.
- H+ + L-Lactaldehyde + NADPH -> (S)-Propane-1,2-diol + NADP+ in the cytosol. Lacaldehyde reductase (S-propane-1,2-diol forming), encoded by WP_056849053.1.
- D-Fructose 1-phosphate + H2O -> D-Fructose + Phosphate in the cytosol. D-fructose 1-phosphate phosphatase, encoded by WP_056850942.1.
- D-Galactarate -> 5-Dehydro-4-deoxy-D-glucarate + H2O in the cytosol. Galactarate dehydratase (EC 4.2.1.42), encoded by WP_056849897.1.
- H2O + Melibiose -> D-Galactose + D-Glucose in the cytosol. A-galactosidase (melibiose) (EC 3.2.1.22), encoded by WP_056849113.1 or WP_082455003.1.
- ATP + D-Galactose <-> ADP + Alpha-D-Galactose 1-phosphate + H+ in the cytosol. Galactokinase (EC 2.7.1.6), encoded by WP_056849295.1 or WP_056849965.1.
- Alpha-D-Galactose 1-phosphate + UDPglucose <-> D-Glucose 1-phosphate + UDPgalactose in the cytosol. UDPglucose--hexose-1-phosphate uridylyltransferase (EC 2.7.7.12), encoded by WP_082455022.1.
- D-Glucose 1-phosphate <-> D-Glucose 6-phosphate in the cytosol. Phosphoglucomutase (EC 5.4.2.2, 5.4.2.5, 5.4.2.8), encoded by WP_056849204.1 or WP_056850132.1 or WP_056850942.1 or WP_235527388.1.
- D-Glucose 6-phosphate + UDPglucose -> H+ + Alpha,alpha'-Trehalose 6-phosphate + UDP in the cytosol. Alpha,alpha-trehalose-phosphate synthase (UDP-forming) (EC 2.4.1.15), encoded by WP_235527324.1.
- H2O + Alpha,alpha'-Trehalose 6-phosphate -> D-Glucose 6-phosphate + D-Glucose in the cytosol. Trehalose-6-phosphate hydrolase (EC 3.2.1.122, 3.2.1.93), encoded by WP_056850910.1.
- H2O + Alpha,alpha'-Trehalose 6-phosphate -> Phosphate + Trehalose in the cytosol. Trehalose-phosphatase (EC 3.1.3.12), encoded by WP_235527324.1.
- UDPglucose <-> UDPgalactose in the cytosol. UDPglucose 4-epimerase (EC 5.1.3.2), encoded by WP_056849552.1 or WP_056851145.1 or WP_056851182.1 or WP_056852001.1.
- Galactitol 1-phosphate + NAD+ <-> H+ + NADH + D-Tagatose 6-phosphate in the cytosol. Galactitol-1-phosphate dehydrogenase (EC 1.1.1.251), encoded by WP_056848852.1.
- ATP + D-Tagatose 6-phosphate -> ADP + H+ + D-Tagatose 1,6-biphosphate in the cytosol. Phosphofructokinase (EC 2.7.1.11, 2.7.1.144, 2.7.1.56), encoded by WP_056851725.1.
- Glycolate + Ubiquinone-8 -> Glyoxylate + Ubiquinol-8 in the cytosol. Glycolate oxidase, no gene assigned.
- ATP + Glycerol -> ADP + Glycerol 3-phosphate + H+ in the cytosol. Glycerol kinase (EC 2.7.1.30), encoded by WP_056848845.1.
- D-Galacturonate <-> D-Tagaturonate in the cytosol. Glucuronate isomerase (D-galacturonate) (EC 5.3.1.12), encoded by WP_056848108.1.
- D-Altronate + NAD+ <-> H+ + NADH + D-Tagaturonate in the cytosol. Tagaturonate reductase (EC 1.1.1.58), encoded by WP_056848110.1.
- ATP + D-Mannose -> ADP + H+ + D-Mannose 6-phosphate in the cytosol. Hexokinase (D-mannose:ATP) (EC 2.7.1.1, 2.7.1.7), no gene assigned.
- D-Mannose 1-phosphate <-> D-Mannose 6-phosphate in the cytosol. Phosphomannomutase (EC 5.4.2.8), encoded by WP_056848972.1 or WP_056851295.1.
- Hydroxypyruvate <-> 2-Hydroxy-3-oxopropanoate in the cytosol. Hydroxypyruvate isomerase (EC 5.3.1.22), encoded by WP_056849544.1.
- 2-Hydroxy-3-oxopropanoate + H+ + NADH <-> (R)-Glycerate + NAD+ in the cytosol. Tartronate semialdehyde reductase (EC 1.1.1.60), encoded by WP_056851630.1.
- H+ + Hydroxypyruvate + NADH -> (R)-Glycerate + NAD+ in the cytosol. Hydroxypyruvate reductase (NADH) (EC 1.1.1.26, 1.1.1.29, 1.1.1.81), encoded by WP_056848331.1 or WP_056848463.1.
- H+ + Hydroxypyruvate + NADPH -> (R)-Glycerate + NADP+ in the cytosol. Hydroxypyruvate reductase (NADPH) (EC 1.1.1.79, 1.1.1.81), encoded by WP_056848463.1.
- Acetyl-CoA + Hexanoate (n-C6:0) -> Acetate + Hexanoyl-CoA (n-C6:0CoA) in the cytosol. Acetyl-CoA:hexanoate-CoA transferase (EC 2.8.3.8), encoded by WP_056849993.1.
- 2-Inosose + H+ + NADPH -> Myo-Inositol + NADP+ in the cytosol. Ketoinositol reductase, encoded by WP_056848850.1 or WP_056849536.1.
- Myo-Inositol + O2 <-> D-Glucuronate + H2O + H+ in the cytosol. Myo-Inositol:oxygen oxidoreductase (EC 1.13.99.1), encoded by WP_056850107.1.
- D-Glucuronate <-> D-Fructuronate in the cytosol. Glucuronate isomerase (D-glucuronate) (EC 5.3.1.12), encoded by WP_056848108.1.
- D-Mannonate + NAD+ <-> D-Fructuronate + H+ + NADH in the cytosol. Mannonate oxidoreductase (EC 1.1.1.57), no gene assigned.
- H2O + Lactose -> D-Galactose + D-Glucose in the cytosol. B-galactosidase (EC 3.2.1.108, 3.2.1.23), encoded by WP_056849177.1 or WP_056849193.1.
- H2O + Lactose -> D-Galactose + D-Glucose in the periplasm. B-galactosidase (EC 3.2.1.108, 3.2.1.23), encoded by WP_056851672.1.
- L-Lyxose -> L-Xylulose in the cytosol. Lyxose isomerase (EC 5.3.1.-), no gene assigned.
- ATP + L-Xylulose -> ADP + H+ + L-Xylulose 5-phosphate in the cytosol. L-xylulokinase (EC 2.7.1.53), encoded by WP_056849154.1.
- L-Xylulose 5-phosphate -> L-Ribulose 5-phosphate in the cytosol. L-xylulose 5-phosphate 3-epimerase (EC 5.-.-.-, 5.1.3.22), no gene assigned.
- FAD + Isovaleryl-CoA <-> 3-Methylbut-2-enoyl-CoA + FADH2 in the cytosol. 3-Methylbutanoyl-CoA:(acceptor) 2,3-oxidoreductase (EC 1.3.8.4, 1.3.8.7, 1.3.99.10), no gene assigned.
- Succinyl-CoA -> (R)-Methylmalonyl-CoA in the cytosol. Methylmalonyl-CoA mutase (EC 5.4.99.2), encoded by WP_056848228.1 and WP_056852005.1.
- (R)-Methylmalonyl-CoA <-> (S)-Methylmalonyl-CoA in the cytosol. Methylmalonyl-CoA epimerase (EC 5.1.99.1), encoded by WP_056850299.1.
- H+ + (S)-Methylmalonyl-CoA -> CO2 + Propanoyl-CoA in the cytosol. Methylmalonyl-CoA decarboxylase (EC 4.1.1.41, 4.1.1.9), no gene assigned.
- H2O + Oxaloacetate + Propanoyl-CoA -> 2-Methylcitrate + CoA + H+ in the cytosol. 2-methylcitrate synthase (EC 2.3.3.5), no gene assigned.
- 2-Methylcitrate -> Cis-2-Methylaconitate + H2O in the cytosol. 2-methylcitrate dehydratase (EC 4.2.1.79), no gene assigned.
- Cis-2-Methylaconitate + H2O <-> Methylisocitrate in the cytosol. 2-methylisocitrate dehydratase (EC 4.2.1.99), encoded by WP_056848593.1.
- D-Mannonate -> 2-Dehydro-3-deoxy-D-gluconate + H2O in the cytosol. D-mannonate hydrolyase (EC 4.2.1.8), encoded by WP_235527276.1.
- ADP + Propanoyl phosphate <-> ATP + Propionate (n-C3:0) in the cytosol. Propionate kinase (EC 2.7.2.15), encoded by WP_056850170.1.
- ATP + CoA + Propionate (n-C3:0) -> ADP + Phosphate + Propanoyl-CoA in the cytosol. Acetate-CoA ligase (ADP-forming) (EC 6.2.1.13), encoded by WP_056848601.1.
- H+ + D-Lactaldehyde + NADPH -> (R)-Propane-1,2-diol + NADP+ in the cytosol. Propane-1,2-diol:NADP+ 1-oxidoreductase (EC 1.1.1), encoded by WP_056849053.1.
- H2O + Alpha-D-Ribose 5-phosphate -> Phosphate + D-Ribose in the cytosol. Ribose 5-phosphate phosphatase, encoded by WP_056850942.1.
- L-Rhamnose <-> L-Rhamnulose in the cytosol. L-rhamnose isomerase (EC 5.3.1.14), encoded by WP_056851787.1.
- ATP + L-Rhamnulose -> ADP + H+ + L-Rhamnulose 1-phosphate in the cytosol. Rhamnulokinase (EC 2.7.1.5), encoded by WP_056851788.1.
- H2O + Sucrose -> D-Fructose + D-Glucose in the cytosol. Sucrose hydrolyzing enzyme (EC 2.4.1.10, 2.4.1.4, 2.4.1.9, 3.2.1.10, 3.2.1.20, 3.2.1.26, 3.2.1.48), no gene assigned.
- FAD + Pentanoyl-CoA <-> FADH2 + Pent-2-enoyl-CoA in the cytosol. Acyl-CoA dehydrogenase (pentanoyl-CoA), encoded by WP_056851129.1.
- D-Xylose <-> D-Xylulose in the cytosol. Xylose isomerase (EC 5.3.1.5), encoded by WP_056848133.1.
- ATP + D-Xylulose -> ADP + H+ + D-Xylulose 5-phosphate in the cytosol. Xylulokinase (EC 2.7.1.17), encoded by WP_056848134.1 or WP_056849154.1.
- Gamma-glutamyl-gamma-butyraldehyde + H2O + NADP+ <-> Gamma-glutamyl-gamma aminobutyric acid + 2 H+ + NADPH in the cytosol. Gamma-glutamyl-gamma aminobutyric acid dehydrogenase (EC 1.2.1.-), no gene assigned.
- Gamma-glutamyl-gamma aminobutyric acid + H2O -> 4-Aminobutanoate + L-Glutamate in the cytosol. Gamma-glutamyl-gamma-aminobutyric acid hydrolase (EC 3.5.1.94), encoded by WP_056851944.1.
- ATP + L-Glutamate + Putrescine -> ADP + Gamma-glutamyl-putrescine + H+ + Phosphate in the cytosol. Gamma glutamyl putrescine synthase (EC 6.3.1.11), no gene assigned.
- Gamma-glutamyl-putrescine + H2O + O2 -> Gamma-glutamyl-gamma-butyraldehyde + Hydrogen peroxide + Ammonium in the cytosol. Gamma glutamyl putrescine oxidase, encoded by WP_056850604.1.
Boundary reactions, extracellular space, both ways: (S)-Propane-1,2-diol.

Genes: WP_056848463.1, WP_056848655.1, WP_056850019.1, WP_056848601.1, WP_056851037.1, WP_056848143.1, WP_056848105.1, WP_056850232.1, WP_056849917.1, WP_056850942.1, WP_082455114.1, WP_056848109.1, WP_056849970.1, WP_056849156.1, WP_056849843.1, WP_056849993.1, WP_029274338.1, WP_056849091.1, WP_056849229.1, WP_056850063.1, WP_056851605.1, WP_056848107.1, WP_056848596.1, WP_056850729.1, WP_056849897.1, WP_056849295.1, WP_056849965.1, WP_056849113.1, WP_082455003.1, WP_056851944.1, WP_056850604.1, WP_056848852.1, WP_056848845.1, WP_056851997.1, WP_056848108.1, WP_056851022.1, WP_056849544.1, WP_056848331.1, WP_056848850.1, WP_056849536.1, WP_056850107.1, WP_056849177.1, WP_056849193.1, WP_056851672.1, WP_056849053.1, WP_056848679.1, WP_056850225.1, WP_056848593.1, WP_056848864.1, WP_056851719.1, WP_056850299.1, WP_056848228.1, WP_056852005.1, WP_235527276.1, WP_082455007.1, WP_162237759.1, WP_056851725.1, WP_056849204.1, WP_056850132.1, WP_235527388.1, WP_056848972.1, WP_056851295.1, WP_056850170.1, WP_056849154.1, WP_056849155.1, WP_056851787.1, WP_056851788.1, WP_056848110.1, WP_056850910.1, WP_235527324.1, WP_056851630.1, WP_056849552.1, WP_056851145.1, WP_056851182.1, WP_056852001.1, WP_082455022.1, WP_056851129.1, WP_056848133.1, WP_056848134.1